Pyruvate metabolism in Streptococcus sp. 2_1_36FAA
Subsystem of AGORA 1.03 Streptococcus sp. 2_1_36FAA, a genome-scale metabolic model of Streptococcus sp. 2_1_36FAA. It holds 13 reactions and 15 genes.

- acetaldehyde + CoA + NAD+ <=> Acetyl-CoA + H+ + NADH in the cytosol. acetaldehyde dehydrogenase (acetylating) (EC 1.2.1.10), encoded by 469609.3.peg.124.
- Acetyl-CoA + Carboxybiotin-carboxyl-carrier protein => Holocarboxylase (biotin covalent bound to Lys residue of apoC) + Malonyl-CoA in the cytosol. Acetyl-CoA:carbon-dioxide ligase (ADP-forming), encoded by 469609.3.peg.1636 and 469609.3.peg.1637.
- Acetyl-CoA + phosphate <=> Acetyl phosphate + CoA in the cytosol. phosphotransacetylase (EC 2.3.1.8), encoded by 469609.3.peg.1191.
- acetate + ATP <=> Acetyl phosphate + ADP in the cytosol. acetate kinase (EC 2.7.2.1, 2.7.2.15), encoded by 469609.3.peg.2111.
- D-Glyceraldehyde + H+ + NADH <=> Glycerol + NAD+ in the cytosol. alcohol dehydrogenase (glycerol) (EC 1.1.1.21, 1.1.1.72), encoded by 469609.3.peg.124 or 469609.3.peg.1807 or 469609.3.peg.563.
- (S)-lactate + Ubiquinone-8 => pyruvate + Ubiquinol-8 in the cytosol. L-Lactate dehydrogenase (ubiquinone) (EC 1.1.2.3), encoded by 469609.3.peg.1204 or 469609.3.peg.1329.
- 2 Ferricytochrome c + (S)-lactate <=> 2 Ferrocytochrome C + 2 H+ + pyruvate in the cytosol. L-Lactate dehydrogenase, reversible, encoded by 469609.3.peg.1204 or 469609.3.peg.1329.
- CoA + pyruvate => Acetyl-CoA + Formate in the cytosol. pyruvate formate lyase (EC 2.3.1.54), encoded by 469609.3.peg.1595 or 469609.3.peg.259.
- H+ + O2 + phosphate + pyruvate => Acetyl phosphate + CO2 + Hydrogen peroxide in the cytosol. pyruvate oxidase, encoded by 469609.3.peg.307.
- (S)-lactate + Menaquinone 8 => Menaquinol 8 + pyruvate in the cytosol. L-Lactate dehydrogenase (menaquinone) (EC 1.1.2.3), encoded by 469609.3.peg.1204 or 469609.3.peg.1329.
- H+ + Oxaloacetate + phosphate <=> CO2 + H2O + Phosphoenolpyruvate in the cytosol. phosphoenolpyruvate carboxylase, reversible, encoded by 469609.3.peg.1041.
- H2O + (R)-S-lactoylglutathionate(1-) => Reduced glutathione + H+ + (R)-lactate in the cytosol. Hydroxyacylglutathione Hydrolase (EC 3.1.2.6), encoded by 469609.3.peg.1402.
- Reduced glutathione + methylglyoxal => (R)-S-lactoylglutathionate(1-) in the cytosol. Lactoylglutathione Lyase (EC 4.4.1.5), encoded by 469609.3.peg.778.